Glutamate metabolism in Methylovorus glucosetrophus SIP3 4
Subsystem of EMBL GEMs Methylovorus glucosetrophus SIP3 4, a genome-scale metabolic model of Methylovorus glucosetrophus SIP3 4. It holds 3 reactions and 5 genes.
The model file names no subsystems; reactions are grouped by the subsystem or pathway that their identifiers have in BiGG, VMH, KEGG or MetaCyc, so a group may be only a fragment of its pathway.

reaction | equation | compartment | EC | gene rule | PMID
GLNS: Glutamine synthetase | ATP + L-Glutamate + Ammonium => ADP + L-Glutamine + H+ + Phosphate | cytosol | 6.3.1.2 | WP_013443132.1 or WP_013443202.1 | -
GLUN: Glutaminase | L-Glutamine + H2O => L-Glutamate + Ammonium | cytosol | 6.3.5.5 | WP_015830175.1 | -
GLUSy: Glutamate synthase (NADPH) | 2-Oxoglutarate + L-Glutamine + H+ + NADPH => 2 L-Glutamate + NADP+ | cytosol | 1.4.1.13 | WP_015831233.1 and WP_015831234.1 | -

Genes: WP_013443132.1, WP_013443202.1, WP_015830175.1, WP_015831233.1, WP_015831234.1